Butanoate metabolism in Helicobacter pylori (strain F16)
Subsystem of Path2Models BMID000000142652, a genome-scale metabolic model of Helicobacter pylori (strain F16). It holds 5 reactions and 10 genes.
The model assigns no subsystems; reactions are grouped by the KEGG pathway of their KEGG reaction, so a group may be only a fragment of its pathway. Arrows are two-way because the pipeline did not curate directions.

reaction | equation | compartment | EC | gene rule | PMID
succinyl-CoA:acetoacetate CoA-transferase | acetoacetate + succinyl-CoA(5-) <-> acetoacetyl-CoA(4-) + succinate(2-) | intracellular | 2.8.3.5 | HPF16_0703 or HPF16_0704 | -
Acetyl-CoA:acetyl-CoA C-acetyltransferase | CoA + acetoacetyl-CoA(4-) <-> 2 acetyl-CoA(4-) | intracellular | 2.3.1.16, 2.3.1.9 | HPF16_0702 | -
pyruvate:ferredoxin 2-oxidoreductase (CoA-acetylating) | H(+) + CO(2) + reduced ferredoxin + acetyl-CoA(4-) <-> CoA + oxidized ferredoxin + pyruvate | intracellular | 1.2.7.-, 1.2.7.1 | HPF16_1051 or HPF16_1052 or HPF16_1053 or HPF16_1054 | -
Acetyl-CoA:formate C-acetyltransferase | CoA + pyruvate <-> acetyl-CoA(4-) + formate | intracellular | 1.97.1.4, 2.3.1.54 | HPF16_1051 or HPF16_1052 or HPF16_1053 or HPF16_1054 | -
Succinate:ubiquinone oxidoreductase | succinate(2-) + Ubiquinone <-> Ubiquinol + fumarate(2-) | intracellular | 1.3.5.1 | HPF16_0197 or HPF16_0198 or HPF16_0199 | -

Genes: HPF16_1051, HPF16_1052, HPF16_1053, HPF16_1054, HPF16_0702, HPF16_0703, HPF16_0704, HPF16_0197, HPF16_0198, HPF16_0199